AGORA 1.03 Bacteroides fluxus YIT 12057: Reactions with no subsystem
Organism: Bacteroides fluxus YIT 12057
10 reactions and 30 genes.

1. ATP synthase (four protons for one ATP)
   ADP [cytosol] + 4 proton [extracellular space] + hydrogenphosphate [cytosol] -> ATP [cytosol] + Water [cytosol] + 3 proton [cytosol]
   Genes: (763034.3.peg.1621 and 763034.3.peg.1622 and 763034.3.peg.1623 and 763034.3.peg.1624 and 763034.3.peg.1625 and 763034.3.peg.1626 and 763034.3.peg.1628 and 763034.3.peg.1629) or (763034.3.peg.927 and 763034.3.peg.928 and 763034.3.peg.929 and 763034.3.peg.931 and 763034.3.peg.933 and 763034.3.peg.934 and 763034.3.peg.935)

2. cytochrome oxidase bd (ubiquinol-8: 2 protons)
   2 proton [cytosol] + 0.5 O2 [cytosol] + Ubiquinol-8 [cytosol] -> Water [cytosol] + 2 proton [extracellular space] + Ubiquinone-8 [cytosol]
   Genes: 763034.3.peg.2824 and 763034.3.peg.2825

3. hydrogen:ferredoxin oxidoreductase
   Reduced ferredoxin -> Oxidized ferredoxin + Hydrogen  (cytosol)

4. hydrogenase (ubiquinone-8: 2 protons)
   Hydrogen [cytosol] + 2 proton [cytosol] + Ubiquinone-8 [cytosol] -> 2 proton [extracellular space] + Ubiquinol-8 [cytosol]
   Genes: unknown genes and g.3281.peg.2954

5. NADH dehydrogenase (ubiquinone-8 )
   proton + Nicotinamide adenine dinucleotide - reduced + Ubiquinone-8 -> Nicotinamide adenine dinucleotide + Ubiquinol-8  (cytosol)
   Genes: g.3281.peg.1742 or g.3281.peg.3270

6. NADH dehydrogenase (ubiquinone-8 & 3.5 protons), EC 1.6.5.3
   4.5 proton [cytosol] + Nicotinamide adenine dinucleotide - reduced [cytosol] + Ubiquinone-8 [cytosol] -> 3.5 proton [extracellular space] + Nicotinamide adenine dinucleotide [cytosol] + Ubiquinol-8 [cytosol]
   Genes: g.3281.peg.1147 and g.3281.peg.1836 and g.3281.peg.1973 and g.3281.peg.1097 and g.3281.peg.1410 and g.3281.peg.1107 and g.3281.peg.1262 and g.3281.peg.1700 and unknown gene and g.3281.peg.1179 and unknown gene and g.3281.peg.1045 and unknown gene and g.3281.peg.1107

7. NADH dehydrogenase (demethylmenaquinone-8 & 0 protons)
   2-Demethylmenaquinone 8 + proton + Nicotinamide adenine dinucleotide - reduced -> 2-Demethylmenaquinol 8 + Nicotinamide adenine dinucleotide  (cytosol)
   Genes: g.3281.peg.3270 or g.3281.peg.1742

8. cytochrome oxidase bd (menaquinol-8: 2 protons)
   2 proton [cytosol] + Menaquinol 8 [cytosol] + 0.5 O2 [cytosol] -> Water [cytosol] + 2 proton [extracellular space] + Menaquinone 8 [cytosol]
   Genes: 763034.3.peg.2824 and 763034.3.peg.2825

9. NADH dehydrogenase (menaquinone-8 & 0 protons)
   proton + Menaquinone 8 + Nicotinamide adenine dinucleotide - reduced -> Menaquinol 8 + Nicotinamide adenine dinucleotide  (cytosol)
   Genes: g.3281.peg.1742 or g.3281.peg.3270

10. biomass311
   0.0030965 10-Formyltetrahydrofolate + 0.0030965 2-Demethylmenaquinone 8 + 0.0030965 5-Methyltetrahydrofolate + 0.0030965 acyl carrier protein + 0.025011 Peptidoglycan polymer (n subunits) + 0.0030965 Adenosylcobalamin + 0.42793 L-alanine + 0.0030965 S-Adenosyl-L-methionine + 0.2467 L-argininium(1+) + 0.20083 L-asparagine + 0.20083 L-aspartate(1-) + 40.1102 ATP + 0.0030965 calcium(2+) + 0.0030965 Chloride + 0.010648 cardiolipin (tetraoctadecanoyl, n-C18:0) + 0.010648 cardiolipin (14-methyl-hexadecanoyl, anteiso-C17) + 0.010648 cardiolipin (15-methyl-hexadecanoyl, iso-C17) + 0.0030965 Coenzyme A + 0.0030965 Co2+ + 0.025011 core oligosaccharide lipid A + 0.084104 CTP + 0.0030965 Cu2+ + 0.076146 L-cysteine + 0.01744 dATP + 0.014603 dCTP + 0.014603 dGTP + DNA replication + 0.01744 dTTP + 0.0030965 Flavin adenine dinucleotide oxidized + 0.0030965 Fe2+ + 0.0030965 Fe3+ + 0.21909 L-glutamine + 0.21909 L-glutamate(1-) + 0.50987 Glycine + 0.0030965 Reduced glutathione + 0.13541 GTP + 35.5403 Water + 0.079264 L-histidine + 0.2418 L-isoleucine + 0.0030965 potassium + 0.37539 L-leucine + 0.28544 L-lysinium(1+) + 0.1278 L-methionine + 0.0030965 magnesium + 0.0030965 Mn2+ + 0.0030965 Menaquinone 8 + 0.0030965 Nicotinamide adenine dinucleotide + 0.0030965 Nicotinamide adenine dinucleotide phosphate + 0.010648 phosphatidylethanolamine (dioctadecanoyl, n-C18:0) + 0.010648 Phosphatidylethanolamine (14-methyl-hexadecanoyl, anteiso-C17) + 0.010648 Phosphatidylethanolamine (15-methyl-hexadecanoyl, iso-C17) + 0.010648 Phosphatidylglycerol (dioctadecanoyl, n-C18:0) + 0.010648 Phosphatidylglycerol (14-methyl-hexadecanoyl, anteiso-C17) + 0.010648 Phosphatidylglycerol (15-methyl-hexadecanoyl, iso-C17) + 0.15452 L-phenylalanine + 0.0030965 Protoheme + 0.18435 L-proline + Protein biosynthesis + 0.0030965 Putrescine + 0.0030965 Pyridoxal 5-phosphate + 0.0030965 Ubiquinone-8 + 0.0030965 Riboflavin + RNA transcription + 0.17946 L-serine + 0.0030965 Siroheme + 0.0030965 sulfate + 0.0030965 Spermidine + 0.0030965 5,6,7,8-Tetrahydrofolate + 0.0030965 Thiamine diphosphate + 0.21107 L-threonine + 0.047202 L-tryptophan + 0.12068 L-tyrosine + 0.025011 Undecaprenyl diphosphate + 0.090832 UTP + 0.35223 L-valine + 0.0030965 Zinc -> 0.025011 Peptidoglycan polymer (n-1 subunits) + 40 ADP + 0.0030965 apoprotein + Produced biomass + 0.0030965 Cobinamide + 0.0030965 5,6-Dimethylbenzimidazole + 40 proton + 39.9969 hydrogenphosphate + 0.4846 Diphosphate  (cytosol)